Pentose phosphate pathway in Saccharomyces cerevisiae S288C
Subsystem of The Consensus Genome-Scale Metabolic Model of Yeast (hongzhonglu/digital_cell_course), a genome-scale metabolic model of Saccharomyces cerevisiae S288C. It holds 14 reactions and 20 genes.

1. phosphoglucomutase, EC 5.4.2.2
   D-glucose 6-phosphate <=> D-glucose 1-phosphate  (cytoplasm)
   Genes: PGM2 or PGM1
   Evidence: PMID 18042468, 8119301

2. phosphopentomutase, EC 5.4.2.2, 5.4.2.7
   alpha-D-ribose 1-phosphate(2-) <=> ribose-5-phosphate  (cytoplasm)
   Genes: PGM1 or PGM2 or PRM15

3. phosphoribosylpyrophosphate synthetase, EC 2.7.6.1
   ATP + ribose-5-phosphate => AMP + H+ + PRPP  (cytoplasm)
   Genes: (PRS1 and PRS2) or (PRS1 and PRS3) or (PRS1 and PRS4) or (PRS2 and PRS5) or (PRS4 and PRS5)
   Evidence: PMID 10212224

4. ribose-5-phosphate isomerase, EC 5.3.1.6
   D-ribulose 5-phosphate <=> ribose-5-phosphate  (cytoplasm)
   Genes: RKI1
   Evidence: PMID 9763699

5. transketolase 1, EC 2.2.1.1
   D-xylulose 5-phosphate + ribose-5-phosphate <=> glyceraldehyde 3-phosphate + sedoheptulose 7-phosphate  (cytoplasm)
   Genes: TKL2 or TKL1
   Evidence: PMID 8268320

6. transaldolase, EC 2.2.1.2
   glyceraldehyde 3-phosphate + sedoheptulose 7-phosphate <=> D-erythrose 4-phosphate + D-fructose 6-phosphate  (cytoplasm)
   Genes: NQM1 or TAL1
   Evidence: PMID 8300619

7. transketolase 2, EC 2.2.1.1
   D-erythrose 4-phosphate + D-xylulose 5-phosphate <=> D-fructose 6-phosphate + glyceraldehyde 3-phosphate  (cytoplasm)
   Genes: TKL2 or TKL1

8. D-Gluconate:NADP+ 5-oxidoreductase, EC 1.1.1.-, 1.1.1.69
   H+ + NADPH + 5-dehydro-D-gluconate => NADP(+) + D-gluconate  (cytoplasm)
   Note: added after the Biolog update (PR #149); rhea:23936;5-dehydro-D-gluconate_C Source

9. glucose 6-phosphate dehydrogenase, EC 1.1.1.49
   D-glucose 6-phosphate + NADP(+) => 6-O-phosphono-D-glucono-1,5-lactone + H+ + NADPH  (cytoplasm)
   Genes: ZWF1
   Evidence: PMID 2269430

10. 6-phosphogluconolactonase, EC 3.1.1.31
   6-O-phosphono-D-glucono-1,5-lactone + H2O => 6-phospho-D-gluconate + H+  (cytoplasm)
   Genes: SOL4 or SOL3
   Evidence: PMID 14454532

11. phosphogluconate dehydrogenase, EC 1.1.1.44
   6-phospho-D-gluconate + NADP(+) => CO2 + D-ribulose 5-phosphate + NADPH  (cytoplasm)
   Genes: GND2 or GND1
   Evidence: PMID 24626

12. ribulose 5-phosphate 3-epimerase, EC 5.1.3.1
   D-ribulose 5-phosphate <=> D-xylulose 5-phosphate  (cytoplasm)
   Genes: RPE1
   Evidence: PMID 9032985

13. ATP:D-Gluconate 6-phosphotransferase, EC 2.7.1.12
   ATP + D-gluconate <=> 6-phospho-D-gluconate + ADP + H+  (cytoplasm)
   Genes: YDR248C
   Note: added after new annotation (PR #142)

14. 6-phosphogluconate phosphatase, EC 3.1.3.-, 3.1.3.2, 3.1.3.29
   6-phospho-D-gluconate + H2O => phosphate + D-gluconate  (cytoplasm)
   Note: metabolites observed in metabolomics data (PR #156) | model.S(610,3928) curated (PR #222)

Genes: SOL4, SOL3, ZWF1, PGM2, PGM1, GND2, GND1, PRM15, PRS1, PRS2, PRS3, PRS4, PRS5, RKI1, RPE1, NQM1, TAL1, TKL2, TKL1, YDR248C